One subsystem of AGORA2 Escherichia coli DEC8A, a genome-scale metabolic model of Escherichia coli DEC8A, version 2.01: 7 reactions and 6 genes.

1. carbamate hydro-lyase, EC 4.2.1.104
   Cyanate + Water -> Carbamate  (cytosol)
   Genes: WP_000616241.1 or ECDEC8A_RS23420

2. carbamate hydro-lyase, EC 4.2.1.104
   Carbamate + 2 proton <-> Carbon dioxide + Ammonium  (cytosol)
   Genes: WP_000616241.1 or ECDEC8A_RS23420

3. Cyanate C-N-lyase
   Cyanate + proton + Bicarbonate <-> Carbamate + Carbon dioxide  (cytosol)
   Genes: ECDEC8A_RS23420 or WP_000616241.1

4. NADH:hydroxylamine oxidoreductase
   Water + Nicotinamide adenine dinucleotide + Ammonium <-> 2 proton + Hydroxylamine + Nicotinamide adenine dinucleotide - reduced  (cytosol)
   Genes: WP_000458809.1 or ECDEC8A_RS20915

5. nitric oxide dioxygenase, EC 1.14.12.17
   Nicotinamide adenine dinucleotide - reduced + 2 Nitric oxide + 2 O2 -> proton + Nicotinamide adenine dinucleotide + 2 Nitrate  (cytosol)
   Genes: 868170.3.3071_88.peg

6. nitric oxide dioxygenase, EC 1.14.12.17
   Nicotinamide adenine dinucleotide phosphate - reduced + 2 Nitric oxide + 2 O2 -> proton + Nicotinamide adenine dinucleotide phosphate + 2 Nitrate  (cytosol)
   Genes: 868170.3.3071_88.peg

7. Ureidoglycolate hydrolase, EC 3.5.3.19
   Water + 2 proton + (-)-Ureidoglycolate -> Carbon dioxide + glyoxylate + 2 Ammonium  (cytosol)
   Genes: ECDEC8A_RS22640

Genes: WP_000616241.1, ECDEC8A_RS23420, WP_000458809.1, ECDEC8A_RS20915, 868170.3.3071_88.peg, ECDEC8A_RS22640

Subsystem: Nitrogen metabolism